Path2Models BMID000000140407: D-Alanine metabolism
Organism: Streptococcus pyogenes serotype M12 (strain MGAS9429)
3 reactions and 8 genes.
The model assigns no subsystems; reactions are grouped by the KEGG pathway of their KEGG reaction, so a group may be only a fragment of its pathway. Arrows are two-way because the pipeline did not curate directions.

reaction | equation | compartment | EC | gene rule | PMID
D-alanine:D-alanine ligase (ADP-forming) | H(+) + D-alanyl-D-alanine + ADP + phosphate <=> 2 D-alanine zwitterion + ATP | intracellular | 6.3.2.4 | MGAS9429_Spy1205 or MetaCyc_GHLY_1264_MONOMER | -
alanine racemase | D-alanine zwitterion <=> L-alanine zwitterion | intracellular | 5.1.1.1 | MGAS9429_Spy1536 or MetaCyc_GHLY_1608_MONOMER | -
D-Alanine:poly(ribitol phosphate) ligase (AMP-forming) | H(+) + diphosphate(3-) + AMP + O-D-alanyl-poly(ribitol phosphate) <=> D-alanine zwitterion + poly(ribitol phosphate) + ATP | intracellular | 6.1.1.13 | MGAS9429_Spy1113 or MGAS9429_Spy1115 or MetaCyc_GHLY_1172_MONOMER or MetaCyc_GHLY_1174_MONOMER | -